ROS detoxification in Acinetobacter baumannii Canada BC 5
Subsystem of AGORA2 Acinetobacter baumannii Canada BC 5, a genome-scale metabolic model of Acinetobacter baumannii Canada BC 5, version 2.01. It holds 3 reactions and 7 genes.

- 2 H+ + 2 superoxide → Hydrogen peroxide + O2 in the cytosol. Superoxide Dismutase (EC 1.15.1.1), encoded by ACINBC5_RS15035 or ACINBC5_RS18960.
- Hydrogen peroxide + Reduced thioredoxin → 2 H2O + Oxidized thioredoxin in the cytosol. hydrogen peroxide reductase (thioredoxin) (EC 1.11.1.7), encoded by ACINBC5_RS18100 or ACINBC5_RS05630.
- 2 Hydrogen peroxide → 2 H2O + O2 in the cytosol. Hydrogen-Peroxide:Hydrogen-Peroxide Oxidoreductase Ec:1.11.1.6, encoded by ACINBC5_RS22925 or ACINBC5_RS09490 or ACINBC5_RS09820.